Cardiolipin Biosynthesis CL(18:2(9Z,12Z)/16:1(9Z)/22:6(4Z,7Z,10Z,13Z,16Z,19Z)/20:5(5Z,8Z,11Z,14Z,17Z)) (SMP0217198)

Organism: Homo sapiens
Category: Metabolite Pathway / Metabolic

Description
Cardiolipin (CL) is an important component of the inner mitochondrial membrane where it constitutes about 20% of the total lipid composition. It is essential for the optimal function of numerous enzymes that are involved in mitochondrial energy metabolism (Wikipedia). Cardiolipin biosynthesis occurs mainly in the mitochondria, but there also exists an alternative synthesis route for CDP-diacylglycerol that takes place in the endoplasmic reticulum. This second route may supplement this pathway. All membrane-localized enzymes are coloured dark green in the image. First, dihydroxyacetone phosphate (or glycerone phosphate) from glycolysis is used by the cytosolic enzyme glycerol-3-phosphate dehydrogenase [NAD(+)] to synthesize sn-glycerol 3-phosphate. Second, the mitochondrial outer membrane enzyme glycerol-3-phosphate acyltransferase esterifies an acyl-group to the sn-1 position of sn-glycerol 3-phosphate to form 1-acyl-sn-glycerol 3-phosphate (lysophosphatidic acid or LPA). Third, the enzyme 1-acyl-sn-glycerol-3-phosphate acyltransferase converts LPA into phosphatidic acid (PA or 1,2-diacyl-sn-glycerol 3-phosphate) by esterifying an acyl-group to the sn-2 position of the glycerol backbone. PA is then transferred to the inner mitochondrial membrane to continue cardiolipin synthesis. Fourth, magnesium-dependent phosphatidate cytidylyltransferase catalyzes the conversion of PA into CDP-diacylglycerol. Fifth, CDP-diacylglycerol--glycerol-3-phosphate 3-phosphatidyltransferase synthesizes phosphatidylglycerophosphate (PGP). Sixth, phosphatidylglycerophosphatase and protein-tyrosine phosphatase dephosphorylates PGP to form phosphatidylglycerol (PG). Last, cardiolipin synthase catalyzes the synthesis of cardiolipin by transferring a phosphatidyl group from a second CDP-diacylglycerol to PG. It requires a divalent metal cation cofactor.

References
PMID 16678169, PMID 21173190, PMID 22409430, PMID 16460752, PMID 24549054, PMID 7772607, PMID 14702039, PMID 17974005